Organism: Mus musculus

Reactions catalysed:
CDP-ethanolamine + DG(18:4(6Z,9Z,12Z,15Z)/22:1(13Z)/0:0) => Cytidine monophosphate + PE(18:4(6Z,9Z,12Z,15Z)/22:1(13Z))
CDP-Choline + DG(18:4(6Z,9Z,12Z,15Z)/22:1(13Z)/0:0) => Cytidine monophosphate + Hydrogen Ion + PC(18:4(6Z,9Z,12Z,15Z)/22:1(13Z))
CDP-ethanolamine + DG(18:4(6Z,9Z,12Z,15Z)/22:2(13Z,16Z)/0:0) => Cytidine monophosphate + PE(18:4(6Z,9Z,12Z,15Z)/22:2(13Z,16Z))
CDP-Choline + DG(18:4(6Z,9Z,12Z,15Z)/22:2(13Z,16Z)/0:0) => Cytidine monophosphate + Hydrogen Ion + PC(18:4(6Z,9Z,12Z,15Z)/22:2(13Z,16Z))
CDP-ethanolamine + DG(18:4(6Z,9Z,12Z,15Z)/22:4(7Z,10Z,13Z,16Z)/0:0) => Cytidine monophosphate + PE(18:4(6Z,9Z,12Z,15Z)/22:4(7Z,10Z,13Z,16Z))
CDP-Choline + DG(18:4(6Z,9Z,12Z,15Z)/22:4(7Z,10Z,13Z,16Z)/0:0) => Cytidine monophosphate + Hydrogen Ion + PC(18:4(6Z,9Z,12Z,15Z)/22:4(7Z,10Z,13Z,16Z))
CDP-ethanolamine + DG(18:4(6Z,9Z,12Z,15Z)/22:5(4Z,7Z,10Z,13Z,16Z)/0:0) => Cytidine monophosphate + PE(18:4(6Z,9Z,12Z,15Z)/22:5(4Z,7Z,10Z,13Z,16Z))
CDP-Choline + DG(18:4(6Z,9Z,12Z,15Z)/22:5(4Z,7Z,10Z,13Z,16Z)/0:0) => Cytidine monophosphate + Hydrogen Ion + PC(18:4(6Z,9Z,12Z,15Z)/22:5(4Z,7Z,10Z,13Z,16Z))
CDP-ethanolamine + DG(18:4(6Z,9Z,12Z,15Z)/22:5(7Z,10Z,13Z,16Z,19Z)/0:0) => Cytidine monophosphate + PE(18:4(6Z,9Z,12Z,15Z)/22:5(7Z,10Z,13Z,16Z,19Z))
CDP-Choline + DG(18:4(6Z,9Z,12Z,15Z)/22:5(7Z,10Z,13Z,16Z,19Z)/0:0) => Cytidine monophosphate + Hydrogen Ion + PC(18:4(6Z,9Z,12Z,15Z)/22:5(7Z,10Z,13Z,16Z,19Z))
CDP-ethanolamine + DG(18:4(6Z,9Z,12Z,15Z)/22:6(4Z,7Z,10Z,13Z,16Z,19Z)/0:0) => Cytidine monophosphate + PE(18:4(6Z,9Z,12Z,15Z)/22:6(4Z,7Z,10Z,13Z,16Z,19Z))
CDP-Choline + DG(18:4(6Z,9Z,12Z,15Z)/22:6(4Z,7Z,10Z,13Z,16Z,19Z)/0:0) => Cytidine monophosphate + Hydrogen Ion + PC(18:4(6Z,9Z,12Z,15Z)/22:6(4Z,7Z,10Z,13Z,16Z,19Z))
CDP-ethanolamine + DG(18:4(6Z,9Z,12Z,15Z)/24:0/0:0) => Cytidine monophosphate + PE(18:4(6Z,9Z,12Z,15Z)/24:0)
CDP-Choline + DG(18:4(6Z,9Z,12Z,15Z)/24:0/0:0) => Cytidine monophosphate + Hydrogen Ion + PC(18:4(6Z,9Z,12Z,15Z)/24:0)
CDP-ethanolamine + DG(18:4(6Z,9Z,12Z,15Z)/24:1(15Z)/0:0) => Cytidine monophosphate + PE(18:4(6Z,9Z,12Z,15Z)/24:1(15Z))
CDP-Choline + DG(18:4(6Z,9Z,12Z,15Z)/24:1(15Z)/0:0) => Cytidine monophosphate + Hydrogen Ion + PC(18:4(6Z,9Z,12Z,15Z)/24:1(15Z))
CDP-ethanolamine + DG(20:0/20:0/0:0) => Cytidine monophosphate + PE(20:0/20:0)
CDP-Choline + DG(20:0/20:0/0:0) => Cytidine monophosphate + Hydrogen Ion + PC(20:0/20:0)
CDP-ethanolamine + DG(20:0/20:1(11Z)/0:0) => Cytidine monophosphate + PE(20:0/20:1(11Z))
CDP-Choline + DG(20:0/20:1(11Z)/0:0) => Cytidine monophosphate + Hydrogen Ion + PC(20:0/20:1(11Z))
CDP-ethanolamine + DG(20:0/20:2(11Z,14Z)/0:0) => Cytidine monophosphate + PE(20:0/20:2(11Z,14Z))
CDP-Choline + DG(20:0/20:2(11Z,14Z)/0:0) => Cytidine monophosphate + Hydrogen Ion + PC(20:0/20:2(11Z,14Z))
CDP-ethanolamine + DG(20:0/20:3(5Z,8Z,11Z)/0:0) => Cytidine monophosphate + PE(20:0/20:3(5Z,8Z,11Z))
CDP-Choline + DG(20:0/20:3(5Z,8Z,11Z)/0:0) => Cytidine monophosphate + Hydrogen Ion + PC(20:0/20:3(5Z,8Z,11Z))
CDP-ethanolamine + DG(20:0/20:3(8Z,11Z,14Z)/0:0) => Cytidine monophosphate + PE(20:0/20:3(8Z,11Z,14Z))
CDP-Choline + DG(20:0/20:3(8Z,11Z,14Z)/0:0) => Cytidine monophosphate + Hydrogen Ion + PC(20:0/20:3(8Z,11Z,14Z))
CDP-ethanolamine + DG(20:0/20:4(5Z,8Z,11Z,14Z)/0:0) => Cytidine monophosphate + PE(20:0/20:4(5Z,8Z,11Z,14Z))
CDP-Choline + DG(20:0/20:4(5Z,8Z,11Z,14Z)/0:0) => Cytidine monophosphate + Hydrogen Ion + PC(20:0/20:4(5Z,8Z,11Z,14Z))
CDP-ethanolamine + DG(20:0/20:4(8Z,11Z,14Z,17Z)/0:0) => Cytidine monophosphate + PE(20:0/20:4(8Z,11Z,14Z,17Z))
CDP-Choline + DG(20:0/20:4(8Z,11Z,14Z,17Z)/0:0) => Cytidine monophosphate + Hydrogen Ion + PC(20:0/20:4(8Z,11Z,14Z,17Z))
CDP-ethanolamine + DG(20:0/20:5(5Z,8Z,11Z,14Z,17Z)/0:0) => Cytidine monophosphate + PE(20:0/20:5(5Z,8Z,11Z,14Z,17Z))
CDP-Choline + DG(20:0/20:5(5Z,8Z,11Z,14Z,17Z)/0:0) => Cytidine monophosphate + Hydrogen Ion + PC(20:0/20:5(5Z,8Z,11Z,14Z,17Z))
CDP-ethanolamine + DG(20:0/22:0/0:0) => Cytidine monophosphate + PE(20:0/22:0)
CDP-Choline + DG(20:0/22:0/0:0) => Cytidine monophosphate + Hydrogen Ion + PC(20:0/22:0)
CDP-ethanolamine + DG(20:0/22:1(13Z)/0:0) => Cytidine monophosphate + PE(20:0/22:1(13Z))
CDP-Choline + DG(20:0/22:1(13Z)/0:0) => Cytidine monophosphate + Hydrogen Ion + PC(20:0/22:1(13Z))
CDP-ethanolamine + DG(20:0/22:2(13Z,16Z)/0:0) => Cytidine monophosphate + PE(20:0/22:2(13Z,16Z))
CDP-Choline + DG(20:0/22:2(13Z,16Z)/0:0) => Cytidine monophosphate + Hydrogen Ion + PC(20:0/22:2(13Z,16Z))
CDP-ethanolamine + DG(20:0/22:4(7Z,10Z,13Z,16Z)/0:0) => Cytidine monophosphate + PE(20:0/22:4(7Z,10Z,13Z,16Z))
CDP-Choline + DG(20:0/22:4(7Z,10Z,13Z,16Z)/0:0) => Cytidine monophosphate + Hydrogen Ion + PC(20:0/22:4(7Z,10Z,13Z,16Z))
CDP-ethanolamine + DG(20:0/22:5(4Z,7Z,10Z,13Z,16Z)/0:0) => Cytidine monophosphate + PE(20:0/22:5(4Z,7Z,10Z,13Z,16Z))
CDP-Choline + DG(20:0/22:5(4Z,7Z,10Z,13Z,16Z)/0:0) => Cytidine monophosphate + Hydrogen Ion + PC(20:0/22:5(4Z,7Z,10Z,13Z,16Z))
CDP-ethanolamine + DG(20:0/22:5(7Z,10Z,13Z,16Z,19Z)/0:0) => Cytidine monophosphate + PE(20:0/22:5(7Z,10Z,13Z,16Z,19Z))
CDP-Choline + DG(20:0/22:5(7Z,10Z,13Z,16Z,19Z)/0:0) => Cytidine monophosphate + Hydrogen Ion + PC(20:0/22:5(7Z,10Z,13Z,16Z,19Z))
CDP-ethanolamine + DG(20:0/22:6(4Z,7Z,10Z,13Z,16Z,19Z)/0:0) => Cytidine monophosphate + PE(20:0/22:6(4Z,7Z,10Z,13Z,16Z,19Z))
CDP-Choline + DG(20:0/22:6(4Z,7Z,10Z,13Z,16Z,19Z)/0:0) => Cytidine monophosphate + Hydrogen Ion + PC(20:0/22:6(4Z,7Z,10Z,13Z,16Z,19Z))
CDP-ethanolamine + DG(20:0/24:0/0:0) => Cytidine monophosphate + PE(20:0/24:0)
CDP-Choline + DG(20:0/24:0/0:0) => Cytidine monophosphate + Hydrogen Ion + PC(20:0/24:0)
CDP-ethanolamine + DG(20:0/24:1(15Z)/0:0) => Cytidine monophosphate + PE(20:0/24:1(15Z))
CDP-Choline + DG(20:0/24:1(15Z)/0:0) => Cytidine monophosphate + Hydrogen Ion + PC(20:0/24:1(15Z))
CDP-ethanolamine + DG(20:1(11Z)/20:1(11Z)/0:0) => Cytidine monophosphate + PE(20:1(11Z)/20:1(11Z))
CDP-Choline + DG(20:1(11Z)/20:1(11Z)/0:0) => Cytidine monophosphate + Hydrogen Ion + PC(20:1(11Z)/20:1(11Z))
CDP-ethanolamine + DG(20:1(11Z)/20:2(11Z,14Z)/0:0) => Cytidine monophosphate + PE(20:1(11Z)/20:2(11Z,14Z))
CDP-Choline + DG(20:1(11Z)/20:2(11Z,14Z)/0:0) => Cytidine monophosphate + Hydrogen Ion + PC(20:1(11Z)/20:2(11Z,14Z))
CDP-ethanolamine + DG(20:1(11Z)/20:3(5Z,8Z,11Z)/0:0) => Cytidine monophosphate + PE(20:1(11Z)/20:3(5Z,8Z,11Z))
CDP-Choline + DG(20:1(11Z)/20:3(5Z,8Z,11Z)/0:0) => Cytidine monophosphate + Hydrogen Ion + PC(20:1(11Z)/20:3(5Z,8Z,11Z))
CDP-ethanolamine + DG(20:1(11Z)/20:3(8Z,11Z,14Z)/0:0) => Cytidine monophosphate + PE(20:1(11Z)/20:3(8Z,11Z,14Z))
CDP-Choline + DG(20:1(11Z)/20:3(8Z,11Z,14Z)/0:0) => Cytidine monophosphate + Hydrogen Ion + PC(20:1(11Z)/20:3(8Z,11Z,14Z))
CDP-ethanolamine + DG(20:1(11Z)/20:4(5Z,8Z,11Z,14Z)/0:0) => Cytidine monophosphate + PE(20:1(11Z)/20:4(5Z,8Z,11Z,14Z))
CDP-Choline + DG(20:1(11Z)/20:4(5Z,8Z,11Z,14Z)/0:0) => Cytidine monophosphate + Hydrogen Ion + PC(20:1(11Z)/20:4(5Z,8Z,11Z,14Z))
CDP-ethanolamine + DG(20:1(11Z)/20:4(8Z,11Z,14Z,17Z)/0:0) => Cytidine monophosphate + PE(20:1(11Z)/20:4(8Z,11Z,14Z,17Z))
CDP-Choline + DG(20:1(11Z)/20:4(8Z,11Z,14Z,17Z)/0:0) => Cytidine monophosphate + Hydrogen Ion + PC(20:1(11Z)/20:4(8Z,11Z,14Z,17Z))
CDP-ethanolamine + DG(20:1(11Z)/20:5(5Z,8Z,11Z,14Z,17Z)/0:0) => Cytidine monophosphate + PE(20:1(11Z)/20:5(5Z,8Z,11Z,14Z,17Z))
CDP-Choline + DG(20:1(11Z)/20:5(5Z,8Z,11Z,14Z,17Z)/0:0) => Cytidine monophosphate + Hydrogen Ion + PC(20:1(11Z)/20:5(5Z,8Z,11Z,14Z,17Z))
CDP-ethanolamine + DG(20:1(11Z)/22:0/0:0) => Cytidine monophosphate + PE(20:1(11Z)/22:0)
CDP-Choline + DG(20:1(11Z)/22:0/0:0) => Cytidine monophosphate + Hydrogen Ion + PC(20:1(11Z)/22:0)
CDP-ethanolamine + DG(20:1(11Z)/22:1(13Z)/0:0) => Cytidine monophosphate + PE(20:1(11Z)/22:1(13Z))
CDP-Choline + DG(20:1(11Z)/22:1(13Z)/0:0) => Cytidine monophosphate + Hydrogen Ion + PC(20:1(11Z)/22:1(13Z))
CDP-ethanolamine + DG(20:1(11Z)/22:2(13Z,16Z)/0:0) => Cytidine monophosphate + PE(20:1(11Z)/22:2(13Z,16Z))
CDP-Choline + DG(20:1(11Z)/22:2(13Z,16Z)/0:0) => Cytidine monophosphate + Hydrogen Ion + PC(20:1(11Z)/22:2(13Z,16Z))
CDP-ethanolamine + DG(20:1(11Z)/22:4(7Z,10Z,13Z,16Z)/0:0) => Cytidine monophosphate + PE(20:1(11Z)/22:4(7Z,10Z,13Z,16Z))
CDP-Choline + DG(20:1(11Z)/22:4(7Z,10Z,13Z,16Z)/0:0) => Cytidine monophosphate + Hydrogen Ion + PC(20:1(11Z)/22:4(7Z,10Z,13Z,16Z))
CDP-ethanolamine + DG(20:1(11Z)/22:5(4Z,7Z,10Z,13Z,16Z)/0:0) => Cytidine monophosphate + PE(20:1(11Z)/22:5(4Z,7Z,10Z,13Z,16Z))
CDP-Choline + DG(20:1(11Z)/22:5(4Z,7Z,10Z,13Z,16Z)/0:0) => Cytidine monophosphate + Hydrogen Ion + PC(20:1(11Z)/22:5(4Z,7Z,10Z,13Z,16Z))
CDP-ethanolamine + DG(20:1(11Z)/22:5(7Z,10Z,13Z,16Z,19Z)/0:0) => Cytidine monophosphate + PE(20:1(11Z)/22:5(7Z,10Z,13Z,16Z,19Z))
CDP-Choline + DG(20:1(11Z)/22:5(7Z,10Z,13Z,16Z,19Z)/0:0) => Cytidine monophosphate + Hydrogen Ion + PC(20:1(11Z)/22:5(7Z,10Z,13Z,16Z,19Z))
CDP-ethanolamine + DG(20:1(11Z)/22:6(4Z,7Z,10Z,13Z,16Z,19Z)/0:0) => Cytidine monophosphate + PE(20:1(11Z)/22:6(4Z,7Z,10Z,13Z,16Z,19Z))
CDP-Choline + DG(20:1(11Z)/22:6(4Z,7Z,10Z,13Z,16Z,19Z)/0:0) => Cytidine monophosphate + Hydrogen Ion + PC(20:1(11Z)/22:6(4Z,7Z,10Z,13Z,16Z,19Z))
CDP-ethanolamine + DG(20:1(11Z)/24:0/0:0) => Cytidine monophosphate + PE(20:1(11Z)/24:0)
CDP-Choline + DG(20:1(11Z)/24:0/0:0) => Cytidine monophosphate + Hydrogen Ion + PC(20:1(11Z)/24:0)
CDP-ethanolamine + DG(20:1(11Z)/24:1(15Z)/0:0) => Cytidine monophosphate + PE(20:1(11Z)/24:1(15Z))
CDP-Choline + DG(20:1(11Z)/24:1(15Z)/0:0) => Cytidine monophosphate + Hydrogen Ion + PC(20:1(11Z)/24:1(15Z))
CDP-ethanolamine + DG(20:2(11Z,14Z)/20:2(11Z,14Z)/0:0) => Cytidine monophosphate + PE(20:2(11Z,14Z)/20:2(11Z,14Z))
CDP-Choline + DG(20:2(11Z,14Z)/20:2(11Z,14Z)/0:0) => Cytidine monophosphate + Hydrogen Ion + PC(20:2(11Z,14Z)/20:2(11Z,14Z))
CDP-ethanolamine + DG(20:2(11Z,14Z)/20:3(5Z,8Z,11Z)/0:0) => Cytidine monophosphate + PE(20:2(11Z,14Z)/20:3(5Z,8Z,11Z))
CDP-Choline + DG(20:2(11Z,14Z)/20:3(5Z,8Z,11Z)/0:0) => Cytidine monophosphate + Hydrogen Ion + PC(20:2(11Z,14Z)/20:3(5Z,8Z,11Z))
CDP-ethanolamine + DG(20:2(11Z,14Z)/20:3(8Z,11Z,14Z)/0:0) => Cytidine monophosphate + PE(20:2(11Z,14Z)/20:3(8Z,11Z,14Z))
CDP-Choline + DG(20:2(11Z,14Z)/20:3(8Z,11Z,14Z)/0:0) => Cytidine monophosphate + Hydrogen Ion + PC(20:2(11Z,14Z)/20:3(8Z,11Z,14Z))
CDP-ethanolamine + DG(20:2(11Z,14Z)/20:4(5Z,8Z,11Z,14Z)/0:0) => Cytidine monophosphate + PE(20:2(11Z,14Z)/20:4(5Z,8Z,11Z,14Z))
CDP-Choline + DG(20:2(11Z,14Z)/20:4(5Z,8Z,11Z,14Z)/0:0) => Cytidine monophosphate + Hydrogen Ion + PC(20:2(11Z,14Z)/20:4(5Z,8Z,11Z,14Z))
CDP-ethanolamine + DG(20:2(11Z,14Z)/20:4(8Z,11Z,14Z,17Z)/0:0) => Cytidine monophosphate + PE(20:2(11Z,14Z)/20:4(8Z,11Z,14Z,17Z))
CDP-Choline + DG(20:2(11Z,14Z)/20:4(8Z,11Z,14Z,17Z)/0:0) => Cytidine monophosphate + Hydrogen Ion + PC(20:2(11Z,14Z)/20:4(8Z,11Z,14Z,17Z))
CDP-ethanolamine + DG(20:2(11Z,14Z)/20:5(5Z,8Z,11Z,14Z,17Z)/0:0) => Cytidine monophosphate + PE(20:2(11Z,14Z)/20:5(5Z,8Z,11Z,14Z,17Z))
CDP-Choline + DG(20:2(11Z,14Z)/20:5(5Z,8Z,11Z,14Z,17Z)/0:0) => Cytidine monophosphate + Hydrogen Ion + PC(20:2(11Z,14Z)/20:5(5Z,8Z,11Z,14Z,17Z))
CDP-ethanolamine + DG(20:2(11Z,14Z)/22:0/0:0) => Cytidine monophosphate + PE(20:2(11Z,14Z)/22:0)
CDP-Choline + DG(20:2(11Z,14Z)/22:0/0:0) => Cytidine monophosphate + Hydrogen Ion + PC(20:2(11Z,14Z)/22:0)
CDP-ethanolamine + DG(20:2(11Z,14Z)/22:1(13Z)/0:0) => Cytidine monophosphate + PE(20:2(11Z,14Z)/22:1(13Z))
CDP-Choline + DG(20:2(11Z,14Z)/22:1(13Z)/0:0) => Cytidine monophosphate + Hydrogen Ion + PC(20:2(11Z,14Z)/22:1(13Z))
CDP-ethanolamine + DG(20:2(11Z,14Z)/22:2(13Z,16Z)/0:0) => Cytidine monophosphate + PE(20:2(11Z,14Z)/22:2(13Z,16Z))
CDP-Choline + DG(20:2(11Z,14Z)/22:2(13Z,16Z)/0:0) => Cytidine monophosphate + Hydrogen Ion + PC(20:2(11Z,14Z)/22:2(13Z,16Z))
CDP-ethanolamine + DG(20:2(11Z,14Z)/22:4(7Z,10Z,13Z,16Z)/0:0) => Cytidine monophosphate + PE(20:2(11Z,14Z)/22:4(7Z,10Z,13Z,16Z))
CDP-Choline + DG(20:2(11Z,14Z)/22:4(7Z,10Z,13Z,16Z)/0:0) => Cytidine monophosphate + Hydrogen Ion + PC(20:2(11Z,14Z)/22:4(7Z,10Z,13Z,16Z))
CDP-ethanolamine + DG(20:2(11Z,14Z)/22:5(4Z,7Z,10Z,13Z,16Z)/0:0) => Cytidine monophosphate + PE(20:2(11Z,14Z)/22:5(4Z,7Z,10Z,13Z,16Z))
CDP-Choline + DG(20:2(11Z,14Z)/22:5(4Z,7Z,10Z,13Z,16Z)/0:0) => Cytidine monophosphate + Hydrogen Ion + PC(20:2(11Z,14Z)/22:5(4Z,7Z,10Z,13Z,16Z))
CDP-ethanolamine + DG(20:2(11Z,14Z)/22:5(7Z,10Z,13Z,16Z,19Z)/0:0) => Cytidine monophosphate + PE(20:2(11Z,14Z)/22:5(7Z,10Z,13Z,16Z,19Z))
CDP-Choline + DG(20:2(11Z,14Z)/22:5(7Z,10Z,13Z,16Z,19Z)/0:0) => Cytidine monophosphate + Hydrogen Ion + PC(20:2(11Z,14Z)/22:5(7Z,10Z,13Z,16Z,19Z))
CDP-ethanolamine + DG(20:2(11Z,14Z)/22:6(4Z,7Z,10Z,13Z,16Z,19Z)/0:0) => Cytidine monophosphate + PE(20:2(11Z,14Z)/22:6(4Z,7Z,10Z,13Z,16Z,19Z))
CDP-Choline + DG(20:2(11Z,14Z)/22:6(4Z,7Z,10Z,13Z,16Z,19Z)/0:0) => Cytidine monophosphate + Hydrogen Ion + PC(20:2(11Z,14Z)/22:6(4Z,7Z,10Z,13Z,16Z,19Z))
CDP-ethanolamine + DG(20:2(11Z,14Z)/24:0/0:0) => Cytidine monophosphate + PE(20:2(11Z,14Z)/24:0)
CDP-Choline + DG(20:2(11Z,14Z)/24:0/0:0) => Cytidine monophosphate + Hydrogen Ion + PC(20:2(11Z,14Z)/24:0)
CDP-ethanolamine + DG(20:2(11Z,14Z)/24:1(15Z)/0:0) => Cytidine monophosphate + PE(20:2(11Z,14Z)/24:1(15Z))
CDP-Choline + DG(20:2(11Z,14Z)/24:1(15Z)/0:0) => Cytidine monophosphate + Hydrogen Ion + PC(20:2(11Z,14Z)/24:1(15Z))
CDP-ethanolamine + DG(20:3(5Z,8Z,11Z)/20:3(5Z,8Z,11Z)/0:0) => Cytidine monophosphate + PE(20:3(5Z,8Z,11Z)/20:3(5Z,8Z,11Z))
CDP-Choline + DG(20:3(5Z,8Z,11Z)/20:3(5Z,8Z,11Z)/0:0) => Cytidine monophosphate + Hydrogen Ion + PC(20:3(5Z,8Z,11Z)/20:3(5Z,8Z,11Z))
CDP-ethanolamine + DG(20:3(5Z,8Z,11Z)/20:3(8Z,11Z,14Z)/0:0) => Cytidine monophosphate + PE(20:3(5Z,8Z,11Z)/20:3(8Z,11Z,14Z))
CDP-Choline + DG(20:3(5Z,8Z,11Z)/20:3(8Z,11Z,14Z)/0:0) => Cytidine monophosphate + Hydrogen Ion + PC(20:3(5Z,8Z,11Z)/20:3(8Z,11Z,14Z))
CDP-ethanolamine + DG(20:3(5Z,8Z,11Z)/20:4(5Z,8Z,11Z,14Z)/0:0) => Cytidine monophosphate + PE(20:3(5Z,8Z,11Z)/20:4(5Z,8Z,11Z,14Z))
CDP-Choline + DG(20:3(5Z,8Z,11Z)/20:4(5Z,8Z,11Z,14Z)/0:0) => Cytidine monophosphate + Hydrogen Ion + PC(20:3(5Z,8Z,11Z)/20:4(5Z,8Z,11Z,14Z))
CDP-ethanolamine + DG(20:3(5Z,8Z,11Z)/20:4(8Z,11Z,14Z,17Z)/0:0) => Cytidine monophosphate + PE(20:3(5Z,8Z,11Z)/20:4(8Z,11Z,14Z,17Z))
CDP-Choline + DG(20:3(5Z,8Z,11Z)/20:4(8Z,11Z,14Z,17Z)/0:0) => Cytidine monophosphate + Hydrogen Ion + PC(20:3(5Z,8Z,11Z)/20:4(8Z,11Z,14Z,17Z))
CDP-ethanolamine + DG(20:3(5Z,8Z,11Z)/20:5(5Z,8Z,11Z,14Z,17Z)/0:0) => Cytidine monophosphate + PE(20:3(5Z,8Z,11Z)/20:5(5Z,8Z,11Z,14Z,17Z))
CDP-Choline + DG(20:3(5Z,8Z,11Z)/20:5(5Z,8Z,11Z,14Z,17Z)/0:0) => Cytidine monophosphate + Hydrogen Ion + PC(20:3(5Z,8Z,11Z)/20:5(5Z,8Z,11Z,14Z,17Z))
CDP-ethanolamine + DG(20:3(5Z,8Z,11Z)/22:0/0:0) => Cytidine monophosphate + PE(20:3(5Z,8Z,11Z)/22:0)
CDP-Choline + DG(20:3(5Z,8Z,11Z)/22:0/0:0) => Cytidine monophosphate + Hydrogen Ion + PC(20:3(5Z,8Z,11Z)/22:0)
CDP-ethanolamine + DG(20:3(5Z,8Z,11Z)/22:1(13Z)/0:0) => Cytidine monophosphate + PE(20:3(5Z,8Z,11Z)/22:1(13Z))
CDP-Choline + DG(20:3(5Z,8Z,11Z)/22:1(13Z)/0:0) => Cytidine monophosphate + Hydrogen Ion + PC(20:3(5Z,8Z,11Z)/22:1(13Z))
CDP-ethanolamine + DG(20:3(5Z,8Z,11Z)/22:2(13Z,16Z)/0:0) => Cytidine monophosphate + PE(20:3(5Z,8Z,11Z)/22:2(13Z,16Z))
CDP-Choline + DG(20:3(5Z,8Z,11Z)/22:2(13Z,16Z)/0:0) => Cytidine monophosphate + Hydrogen Ion + PC(20:3(5Z,8Z,11Z)/22:2(13Z,16Z))
CDP-ethanolamine + DG(20:3(5Z,8Z,11Z)/22:4(7Z,10Z,13Z,16Z)/0:0) => Cytidine monophosphate + PE(20:3(5Z,8Z,11Z)/22:4(7Z,10Z,13Z,16Z))
CDP-Choline + DG(20:3(5Z,8Z,11Z)/22:4(7Z,10Z,13Z,16Z)/0:0) => Cytidine monophosphate + Hydrogen Ion + PC(20:3(5Z,8Z,11Z)/22:4(7Z,10Z,13Z,16Z))
CDP-ethanolamine + DG(20:3(5Z,8Z,11Z)/22:5(4Z,7Z,10Z,13Z,16Z)/0:0) => Cytidine monophosphate + PE(20:3(5Z,8Z,11Z)/22:5(4Z,7Z,10Z,13Z,16Z))
CDP-Choline + DG(20:3(5Z,8Z,11Z)/22:5(4Z,7Z,10Z,13Z,16Z)/0:0) => Cytidine monophosphate + Hydrogen Ion + PC(20:3(5Z,8Z,11Z)/22:5(4Z,7Z,10Z,13Z,16Z))
CDP-ethanolamine + DG(20:3(5Z,8Z,11Z)/22:5(7Z,10Z,13Z,16Z,19Z)/0:0) => Cytidine monophosphate + PE(20:3(5Z,8Z,11Z)/22:5(7Z,10Z,13Z,16Z,19Z))
CDP-Choline + DG(20:3(5Z,8Z,11Z)/22:5(7Z,10Z,13Z,16Z,19Z)/0:0) => Cytidine monophosphate + Hydrogen Ion + PC(20:3(5Z,8Z,11Z)/22:5(7Z,10Z,13Z,16Z,19Z))
CDP-ethanolamine + DG(20:3(5Z,8Z,11Z)/22:6(4Z,7Z,10Z,13Z,16Z,19Z)/0:0) => Cytidine monophosphate + PE(20:3(5Z,8Z,11Z)/22:6(4Z,7Z,10Z,13Z,16Z,19Z))
CDP-Choline + DG(20:3(5Z,8Z,11Z)/22:6(4Z,7Z,10Z,13Z,16Z,19Z)/0:0) => Cytidine monophosphate + Hydrogen Ion + PC(20:3(5Z,8Z,11Z)/22:6(4Z,7Z,10Z,13Z,16Z,19Z))
CDP-ethanolamine + DG(20:3(5Z,8Z,11Z)/24:0/0:0) => Cytidine monophosphate + PE(20:3(5Z,8Z,11Z)/24:0)
CDP-Choline + DG(20:3(5Z,8Z,11Z)/24:0/0:0) => Cytidine monophosphate + Hydrogen Ion + PC(20:3(5Z,8Z,11Z)/24:0)
CDP-ethanolamine + DG(20:3(5Z,8Z,11Z)/24:1(15Z)/0:0) => Cytidine monophosphate + PE(20:3(5Z,8Z,11Z)/24:1(15Z))
CDP-Choline + DG(20:3(5Z,8Z,11Z)/24:1(15Z)/0:0) => Cytidine monophosphate + Hydrogen Ion + PC(20:3(5Z,8Z,11Z)/24:1(15Z))
CDP-ethanolamine + DG(20:3(8Z,11Z,14Z)/20:3(8Z,11Z,14Z)/0:0) => Cytidine monophosphate + PE(20:3(8Z,11Z,14Z)/20:3(8Z,11Z,14Z))
CDP-Choline + DG(20:3(8Z,11Z,14Z)/20:3(8Z,11Z,14Z)/0:0) => Cytidine monophosphate + Hydrogen Ion + PC(20:3(8Z,11Z,14Z)/20:3(8Z,11Z,14Z))
CDP-ethanolamine + DG(20:3(8Z,11Z,14Z)/20:4(5Z,8Z,11Z,14Z)/0:0) => Cytidine monophosphate + PE(20:3(8Z,11Z,14Z)/20:4(5Z,8Z,11Z,14Z))
CDP-Choline + DG(20:3(8Z,11Z,14Z)/20:4(5Z,8Z,11Z,14Z)/0:0) => Cytidine monophosphate + Hydrogen Ion + PC(20:3(8Z,11Z,14Z)/20:4(5Z,8Z,11Z,14Z))
CDP-ethanolamine + DG(20:3(8Z,11Z,14Z)/20:4(8Z,11Z,14Z,17Z)/0:0) => Cytidine monophosphate + PE(20:3(8Z,11Z,14Z)/20:4(8Z,11Z,14Z,17Z))
CDP-Choline + DG(20:3(8Z,11Z,14Z)/20:4(8Z,11Z,14Z,17Z)/0:0) => Cytidine monophosphate + Hydrogen Ion + PC(20:3(8Z,11Z,14Z)/20:4(8Z,11Z,14Z,17Z))
CDP-ethanolamine + DG(20:3(8Z,11Z,14Z)/20:5(5Z,8Z,11Z,14Z,17Z)/0:0) => Cytidine monophosphate + PE(20:3(8Z,11Z,14Z)/20:5(5Z,8Z,11Z,14Z,17Z))
CDP-Choline + DG(20:3(8Z,11Z,14Z)/20:5(5Z,8Z,11Z,14Z,17Z)/0:0) => Cytidine monophosphate + Hydrogen Ion + PC(20:3(8Z,11Z,14Z)/20:5(5Z,8Z,11Z,14Z,17Z))
CDP-ethanolamine + DG(20:3(8Z,11Z,14Z)/22:0/0:0) => Cytidine monophosphate + PE(20:3(8Z,11Z,14Z)/22:0)
CDP-Choline + DG(20:3(8Z,11Z,14Z)/22:0/0:0) => Cytidine monophosphate + Hydrogen Ion + PC(20:3(8Z,11Z,14Z)/22:0)
CDP-ethanolamine + DG(20:3(8Z,11Z,14Z)/22:1(13Z)/0:0) => Cytidine monophosphate + PE(20:3(8Z,11Z,14Z)/22:1(13Z))
CDP-Choline + DG(20:3(8Z,11Z,14Z)/22:1(13Z)/0:0) => Cytidine monophosphate + Hydrogen Ion + PC(20:3(8Z,11Z,14Z)/22:1(13Z))
CDP-ethanolamine + DG(20:3(8Z,11Z,14Z)/22:2(13Z,16Z)/0:0) => Cytidine monophosphate + PE(20:3(8Z,11Z,14Z)/22:2(13Z,16Z))
CDP-Choline + DG(20:3(8Z,11Z,14Z)/22:2(13Z,16Z)/0:0) => Cytidine monophosphate + Hydrogen Ion + PC(20:3(8Z,11Z,14Z)/22:2(13Z,16Z))
CDP-ethanolamine + DG(20:3(8Z,11Z,14Z)/22:4(7Z,10Z,13Z,16Z)/0:0) => Cytidine monophosphate + PE(20:3(8Z,11Z,14Z)/22:4(7Z,10Z,13Z,16Z))
CDP-Choline + DG(20:3(8Z,11Z,14Z)/22:4(7Z,10Z,13Z,16Z)/0:0) => Cytidine monophosphate + Hydrogen Ion + PC(20:3(8Z,11Z,14Z)/22:4(7Z,10Z,13Z,16Z))
CDP-ethanolamine + DG(20:3(8Z,11Z,14Z)/22:5(4Z,7Z,10Z,13Z,16Z)/0:0) => Cytidine monophosphate + PE(20:3(8Z,11Z,14Z)/22:5(4Z,7Z,10Z,13Z,16Z))
CDP-Choline + DG(20:3(8Z,11Z,14Z)/22:5(4Z,7Z,10Z,13Z,16Z)/0:0) => Cytidine monophosphate + Hydrogen Ion + PC(20:3(8Z,11Z,14Z)/22:5(4Z,7Z,10Z,13Z,16Z))
CDP-ethanolamine + DG(20:3(8Z,11Z,14Z)/22:5(7Z,10Z,13Z,16Z,19Z)/0:0) => Cytidine monophosphate + PE(20:3(8Z,11Z,14Z)/22:5(7Z,10Z,13Z,16Z,19Z))
CDP-Choline + DG(20:3(8Z,11Z,14Z)/22:5(7Z,10Z,13Z,16Z,19Z)/0:0) => Cytidine monophosphate + Hydrogen Ion + PC(20:3(8Z,11Z,14Z)/22:5(7Z,10Z,13Z,16Z,19Z))
CDP-ethanolamine + DG(20:3(8Z,11Z,14Z)/22:6(4Z,7Z,10Z,13Z,16Z,19Z)/0:0) => Cytidine monophosphate + PE(20:3(8Z,11Z,14Z)/22:6(4Z,7Z,10Z,13Z,16Z,19Z))
CDP-Choline + DG(20:3(8Z,11Z,14Z)/22:6(4Z,7Z,10Z,13Z,16Z,19Z)/0:0) => Cytidine monophosphate + Hydrogen Ion + PC(20:3(8Z,11Z,14Z)/22:6(4Z,7Z,10Z,13Z,16Z,19Z))
CDP-ethanolamine + DG(20:3(8Z,11Z,14Z)/24:0/0:0) => Cytidine monophosphate + PE(20:3(8Z,11Z,14Z)/24:0)
CDP-Choline + DG(20:3(8Z,11Z,14Z)/24:0/0:0) => Cytidine monophosphate + Hydrogen Ion + PC(20:3(8Z,11Z,14Z)/24:0)
CDP-ethanolamine + DG(20:3(8Z,11Z,14Z)/24:1(15Z)/0:0) => Cytidine monophosphate + PE(20:3(8Z,11Z,14Z)/24:1(15Z))
CDP-Choline + DG(20:3(8Z,11Z,14Z)/24:1(15Z)/0:0) => Cytidine monophosphate + Hydrogen Ion + PC(20:3(8Z,11Z,14Z)/24:1(15Z))
CDP-ethanolamine + DG(20:4(5Z,8Z,11Z,14Z)/20:4(5Z,8Z,11Z,14Z)/0:0) => Cytidine monophosphate + PE(20:4(5Z,8Z,11Z,14Z)/20:4(5Z,8Z,11Z,14Z))
CDP-Choline + DG(20:4(5Z,8Z,11Z,14Z)/20:4(5Z,8Z,11Z,14Z)/0:0) => Cytidine monophosphate + Hydrogen Ion + PC(20:4(5Z,8Z,11Z,14Z)/20:4(5Z,8Z,11Z,14Z))

Enzyme or complex: Choline/ethanolaminephosphotransferase (Choline/ethanolaminephosphotransferase 1, Cept1, UniProt Q8BGS7) (part 4 of 5)